One subsystem of AGORA2 Staphylococcus aureus M1275, a genome-scale metabolic model of Staphylococcus aureus M1275, version 2.01: 10 reactions and 10 genes.

reaction | equation | compartment | EC | gene rule | PMID
glutamate-1-semialdehyde aminotransferase | L-Glutamate 1-semialdehyde <=> 5-Amino-4-oxopentanoate | cytosol | 5.4.3.8 | WWI_RS12155 or WWI_RS13295 | -
Porphobilinogen Synthase | 2 5-Amino-4-oxopentanoate => 2 H2O + H+ + Porphobilinogen | cytosol | 4.2.1.24 | WWI_RS12160 | -
Hydroxymethylbilane Synthase | H2O + 4 Porphobilinogen => Hydroxymethylbilane + 4 Ammonium | cytosol | 2.5.1.61, 4.3.1.8 | WWI_RS12170 | -
Uroporphyrinogen-Iii Synthase | Hydroxymethylbilane => H2O + Uroporphyrinogen III | cytosol | 4.2.1.75 | WWI_RS12165 | -
Uroporphyrinogen Decarboxylase (Uroporphyrinogen Iii) | 4 H+ + Uroporphyrinogen III => 4 CO2 + Coproporphyrinogen III | cytosol | 4.1.1.37 | WWI_RS12995 | -
Coproporphyrinogen Oxidase (O2 Required) | Coproporphyrinogen III + 2 H+ + O2 => 2 CO2 + 2 H2O + Protoporphyrinogen IX | cytosol | 1.3.3.3 | WWI_RS11765 | -
protoporphyrin hydrolase | 3 O2 + 2 Protoporphyrinogen IX => 6 H2O + 2 Protoporphyrin | cytosol | 1.3.3.4 | WWI_RS12985 | -
Ferrochelatase, Cytosol | Fe2+ + Protoporphyrin => 2 H+ + Protoheme | cytosol | - | WWI_RS12990 | -
Heme O synthase | Farnesyl diphosphate + H2O + Protoheme => Heme O + Diphosphate | cytosol | 2.5.1.- | WWI_RS09465 | -
uroporphyrinogen decarboxylase (uroporphyrinogen I) | UroporphyrinogenI + 4 H+ => 4 CO2 + Coproporphyrinogen I | cytosol | 4.1.1.37 | WWI_RS12995 | -

Subsystem: Heme synthesis